One subsystem of Andres (Talon-Jost/SynCom), a genome-scale metabolic model of an organism or community that the file does not name: 5 reactions and 1 gene.

1. Putrescine:oxygen oxidoreductase (deaminating), EC 1.4.3.22
   H2O + O2 + Putrescine -> H2O2 + NH3 + 4-Aminobutanal  (cytosol)

2. 1H-Imidazole-4-ethanamine:oxygen oxidoreductase (deaminating) (copper-containing), EC 1.4.3.22
   H2O + O2 + Histamine -> H2O2 + NH3 + Imidazole acetaldehyde  (cytosol)

3. Tryptamine:oxygen oxidoreductase(deaminating)(flavin-containing), EC 1.4.3.4, 1.4.3.9
   H2O + O2 + Tryptamine -> H2O2 + NH3 + Indoleacetaldehyde  (cytosol)
   Genes: gnl_DSMZ_unitig_0_quiver_consensus_1566758_1568098

4. primary-amine oxidase, EC 1.4.3.22
   H2O + O2 + 1,3-Propanediamine -> H2O2 + NH3 + 3-Aminopropanal  (cytosol)

5. rxn03639, EC 1.4.3.22
   H2O + O2 + N-Methylputrescine -> H2O2 + NH3 + 4-Methylaminobutanal  (cytosol)

Subsystem: N-methyl-Δ1-pyrrolinium cation biosynthesis